SRR9275516.asm1 (Gibbons-Lab/2021_microbiome_course_data): Cell Wall/Membrane/Envelope Metabolism
Organism: an organism or community that the file does not name
3 reactions and 2 genes.
The model file names no subsystems; reactions are grouped by the subsystem or pathway that their identifiers have in BiGG, VMH, KEGG or MetaCyc, so a group may be only a fragment of its pathway.

1. UDP-N-acetylglucosamine diphosphorylase (UAGDP_1)
   N-Acetyl-D-glucosamine 1-phosphate + UTP + H+ => Diphosphate + UDP-N-acetyl-D-glucosamine  (cytosol)
   Genes: k141_13_106

2. UDP-N-acetylglucosamine 1-carboxyvinyltransferase (UAGCVT_1)
   Phosphoenolpyruvate + UDP-N-acetyl-D-glucosamine => Phosphate + UDP-N-acetyl-3-O-(1-carboxyvinyl)-D-glucosamine  (cytosol)
   Genes: k141_22_185

3. UDP-N-acetylglucosamine-N-acetylmuramyl-(pentapeptide)pyrophosphoryl-undecaprenol N-acetylglucosamine transferase (UAGPT2_1)
   Undecaprenyl-diphospho-N-acetylmuramoyl-L-alanyl-gamma-D-glutamyl-L-lysyl-D-alanyl-D-alanine + UDP-N-acetyl-D-glucosamine <=> Undecaprenyl-diphospho-N-acetylmuramoyl-(N-acetylglucosamine)-L-alanyl-gamma-D-glutamyl-L-lysyl-D-alanyl-D-alanine + UDP + H+  (cytosol)